One subsystem of blankName (saracardoso/Metabolic_Models), a genome-scale metabolic model of Homo sapiens: 20 reactions and 15 genes.

- H+ + malonyl-CoA + palmitoyl-CoA → 3-oxooctadecanoyl-CoA + CO2 + CoA in the cytosol. MAR02190 (EC 2.3.1.199), encoded by ELOVL5 or ELOVL1 or ELOVL4 or ELOVL3 or ELOVL7 or ELOVL6 or ELOVL2. PMID 16564093, 19505953, 17583696, 12032166, 11567032. KEGG R07758; MetaNetX MNXR124433. Closed in the default model.
- 3-oxooctadecanoyl-CoA + H+ + NADPH → 3-hydroxyoctadecanoyl-CoA + NADP+ in the cytosol. MAR02191 (EC 1.1.1.330), encoded by HSD17B12. PMID 10479480, 12482854. Rhea 35301, 35299; KEGG R07759; MetaNetX MNXR103465. Closed in the default model.
- 3-hydroxyoctadecanoyl-CoA → (2E)-octadecenoyl-CoA + H2O in the cytosol. MAR02193 (EC 4.2.1.134), encoded by HACD3 or HIGD2A or HACD1 or HACD4 or HACD2. PMID 16564093, 4379659. Rhea 35348, 35347; KEGG R07760. Closed in the default model.
- (2E)-octadecenoyl-CoA + H+ + NADPH → NADP+ + stearoyl-CoA in the cytosol. MAR02194 (EC 1.3.1.93), encoded by TECR or TECRL. PMID 12482854, 10479480. KEGG R07761; MetaNetX MNXR97895.
- H+ + malonyl-CoA + stearoyl-CoA → 3-oxoeicosanoyl-CoA + CO2 + CoA in the cytosol. MAR02201 (EC 2.3.1.199), encoded by ELOVL5 or ELOVL1 or ELOVL4 or ELOVL3 or ELOVL7 or ELOVL6 or ELOVL2. PMID 10479480. MetaNetX MNXR103450.
- 3-oxoeicosanoyl-CoA + H+ + NADPH → 3-hydroxyeicosanoyl-CoA + NADP+ in the cytosol. MAR02202 (EC 1.1.1.330), encoded by HSD17B12. PMID 10479480. MetaNetX MNXR103451.
- 3-hydroxyeicosanoyl-CoA → (2E)-eicosenoyl-CoA + H2O in the cytosol. MAR02203 (EC 4.2.1.134), encoded by HACD3 or HIGD2A or HACD1 or HACD4 or HACD2. PMID 10479480. MetaNetX MNXR103452.
- (2E)-eicosenoyl-CoA + H+ + NADPH → eicosanoyl-CoA + NADP+ in the cytosol. MAR02204 (EC 1.3.1.93), encoded by TECR or TECRL. PMID 10479480. Rhea 39180, 39179; MetaNetX MNXR103453.
- eicosanoyl-CoA + H+ + malonyl-CoA → 3-oxodocosanoyl-CoA + CO2 + CoA in the cytosol. MAR02205 (EC 2.3.1.199), encoded by ELOVL5 or ELOVL1 or ELOVL4 or ELOVL3 or ELOVL7 or ELOVL6 or ELOVL2. PMID 10479480, 19826053. Rhea 35328, 35327; MetaNetX MNXR103454.
- 3-oxodocosanoyl-CoA + H+ + NADPH → 3-hydroxydocosanoyl-CoA + NADP+ in the cytosol. MAR02208 (EC 1.1.1.330), encoded by HSD17B12. PMID 10479480. Rhea 35345, 35343; MetaNetX MNXR103455.
- 3-hydroxydocosanoyl-CoA → (2E)-docosenoyl-CoA + H2O in the cytosol. MAR02209 (EC 4.2.1.134), encoded by HACD3 or HIGD2A or HACD1 or HACD4 or HACD2. PMID 10479480. MetaNetX MNXR103456.
- (2E)-docosenoyl-CoA + H+ + NADPH → docosanoyl-CoA + NADP+ in the cytosol. MAR02210 (EC 1.3.1.93), encoded by TECR or TECRL. PMID 10479480. Rhea 39192, 39191; MetaNetX MNXR103457.
- docosanoyl-CoA + H+ + malonyl-CoA → 3-oxotetracosanoyl-CoA + CO2 + CoA in the cytosol. MAR02211 (EC 2.3.1.199), encoded by ELOVL5 or ELOVL1 or ELOVL4 or ELOVL3 or ELOVL7 or ELOVL6 or ELOVL2. PMID 10479480. Rhea 36508, 36507; MetaNetX MNXR103458.
- 3-oxotetracosanoyl-CoA + H+ + NADPH → 3-hydroxytetracosanoyl-CoA + NADP+ in the cytosol. MAR02212 (EC 1.1.1.330), encoded by HSD17B12. PMID 10479480. MetaNetX MNXR103459.
- 3-hydroxytetracosanoyl-CoA → (2E)-tetracosenoyl-CoA + H2O in the cytosol. MAR02213 (EC 4.2.1.134), encoded by HACD3 or HIGD2A or HACD1 or HACD4 or HACD2. PMID 10479480. MetaNetX MNXR103460.
- (2E)-tetracosenoyl-CoA + H+ + NADPH → NADP+ + tetracosanoyl-CoA in the cytosol. MAR02214 (EC 1.3.1.93), encoded by TECR or TECRL. PMID 10479480. Rhea 39204, 39203; MetaNetX MNXR103461.
- H+ + malonyl-CoA + tetracosanoyl-CoA → 3-oxohexacosanoyl-CoA + CO2 + CoA in the cytosol. MAR02215 (EC 2.3.1.199), encoded by ELOVL5 or ELOVL1 or ELOVL4 or ELOVL3 or ELOVL7 or ELOVL6 or ELOVL2. PMID 18728184, 16036915. Rhea 36516, 36515.
- 3-oxohexacosanoyl-CoA + H+ + NADPH → 3-hydroxyhexacosanoyl-CoA + NADP+ in the cytosol. MAR02217 (EC 1.1.1.330), encoded by HSD17B12.
- 3-hydroxyhexacosanoyl-CoA → (2E)-hexacosenoyl-CoA + H2O in the cytosol. MAR02218 (EC 4.2.1.134), encoded by HACD3 or HIGD2A or HACD1 or HACD4 or HACD2.
- (2E)-hexacosenoyl-CoA + H+ + NADPH → hexacosanoyl-CoA + NADP+ in the cytosol. MAR02219 (EC 1.3.1.93), encoded by TECR or TECRL. Rhea 39216, 39215.

Genes: ELOVL5, ELOVL1, ELOVL4, ELOVL3, ELOVL7, ELOVL6, ELOVL2, HSD17B12, HACD3, HIGD2A, HACD1, HACD4, HACD2, TECR, TECRL

Subsystem: Fatty acid elongation (even-chain)